# Cardiolipin Biosynthesis CL(8:0/10:0/i-13:0/21:0) (SMP0228377)

Organism: Homo sapiens
Category: Metabolite Pathway / Metabolic

## Description
Cardiolipin (CL) is an important component of the inner mitochondrial membrane where it constitutes about 20% of the total lipid composition. It is essential for the optimal function of numerous enzymes that are involved in mitochondrial energy metabolism (Wikipedia). Cardiolipin biosynthesis occurs mainly in the mitochondria, but there also exists an alternative synthesis route for CDP-diacylglycerol that takes place in the endoplasmic reticulum. This second route may supplement this pathway. All membrane-localized enzymes are coloured dark green in the image. First, dihydroxyacetone phosphate (or glycerone phosphate) from glycolysis is used by the cytosolic enzyme glycerol-3-phosphate dehydrogenase [NAD(+)] to synthesize sn-glycerol 3-phosphate. Second, the mitochondrial outer membrane enzyme glycerol-3-phosphate acyltransferase esterifies an acyl-group to the sn-1 position of sn-glycerol 3-phosphate to form 1-acyl-sn-glycerol 3-phosphate (lysophosphatidic acid or LPA). Third, the enzyme 1-acyl-sn-glycerol-3-phosphate acyltransferase converts LPA into phosphatidic acid (PA or 1,2-diacyl-sn-glycerol 3-phosphate) by esterifying an acyl-group to the sn-2 position of the glycerol backbone. PA is then transferred to the inner mitochondrial membrane to continue cardiolipin synthesis. Fourth, magnesium-dependent phosphatidate cytidylyltransferase catalyzes the conversion of PA into CDP-diacylglycerol. Fifth, CDP-diacylglycerol--glycerol-3-phosphate 3-phosphatidyltransferase synthesizes phosphatidylglycerophosphate (PGP). Sixth, phosphatidylglycerophosphatase and protein-tyrosine phosphatase dephosphorylates PGP to form phosphatidylglycerol (PG). Last, cardiolipin synthase catalyzes the synthesis of cardiolipin by transferring a phosphatidyl group from a second CDP-diacylglycerol to PG. It requires a divalent metal cation cofactor.

## Reactions among these elements
1. Dihydroxyacetone phosphate + NADH => Glycerol 3-phosphate + NAD; enzyme: Glycerol-3-phosphate dehydrogenase [NAD(+)], cytoplasmic (GPD1)
2. Octanoyl-CoA + Glycerol 3-phosphate => Coenzyme A + LysoPA(8:0/0:0); enzyme: Glycerol-3-phosphate acyltransferase (GPAM)

## Proteins
Glycerol-3-phosphate dehydrogenase [NAD(+)], cytoplasmic (GPD1, P21695); 1-Acyl-sn-glycerol-3-phosphate acyltransferase epsilon (AGPAT5, Q9NUQ2); Phosphatidate cytidylyltransferase 2 (CDS2, O95674); CDP-diacylglycerol--glycerol-3-phosphate 3-phosphatidyltransferase, mitochondrial (PGS1, Q32NB8); Phosphatidylglycerophosphatase and protein-tyrosine phosphatase 1 (PTPMT1, Q8WUK0); Cardiolipin synthase (CRLS1, Q9UJA2); Glycerol-3-phosphate acyltransferase

## Genes in the diagram
GPAM

## Metabolites
Coenzyme A; Cytidine monophosphate; Cytidine triphosphate; Decanoyl-CoA; Dihydroxyacetone phosphate; Glycerol 3-phosphate; Hydrogen Ion; LysoPA(8:0/0:0); NAD; NADH; Octanoyl-CoA; PA(8:0/10:0); PG(16:0/16:0); Phosphate; Pyrophosphate; Water

## References
PMID 16678169, PMID 21173190, PMID 22409430, PMID 18238778, PMID 24549054, PMID 7772607, PMID 14702039, PMID 17974005